One subsystem of GCF_003459885.1 (pascalaldo/bigg_models_data), a genome-scale metabolic model of an organism or community that the file does not name: 20 reactions and 18 genes.
The model file names no subsystems; reactions are grouped by the subsystem or pathway that their identifiers have in BiGG, VMH, KEGG or MetaCyc, so a group may be only a fragment of its pathway.

1. Acetylornithine deacetylase, EC 3.5.1.14, 3.5.1.16
   N2-Acetyl-L-ornithine + H2O → Acetate + Ornithine  (cytosol)
   Genes: CLOINNGCF_003459885_21715

2. Ornithine carbamoyltransferase, EC 2.1.3.3
   Carbamoyl phosphate + Ornithine ⇌ L-Citrulline + H+ + Phosphate  (cytosol)
   Genes: CLOINNGCF_003459885_15010

3. Argininosuccinate synthase, EC 6.3.4.5
   L-Aspartate + ATP + L-Citrulline → AMP + N(omega)-(L-Arginino)succinate + H+ + Diphosphate  (cytosol)
   Genes: CLOINNGCF_003459885_15040

4. Argininosuccinate lyase, EC 4.3.2.1
   N(omega)-(L-Arginino)succinate ⇌ L-Arginine + Fumarate  (cytosol)
   Genes: CLOINNGCF_003459885_15035

5. Acetylornithine transaminase, EC 2.6.1.11
   N2-Acetyl-L-ornithine + 2-Oxoglutarate ⇌ N-Acetyl-L-glutamate 5-semialdehyde + L-Glutamate  (cytosol)
   Genes: CLOINNGCF_003459885_15015

6. N-acetyl-g-glutamyl-phosphate reductase, EC 1.2.1.38
   N-Acetyl-L-glutamate 5-semialdehyde + NADP+ + Phosphate ⇌ N-Acetyl-L-glutamyl 5-phosphate + H+ + NADPH  (cytosol)
   Genes: CLOINNGCF_003459885_15030

7. N-acetylglutamate synthase, EC 2.3.1.1
   Acetyl-CoA + L-Glutamate → N-Acetyl-L-glutamate + CoA + H+  (cytosol)
   Genes: CLOINNGCF_003459885_14870 or CLOINNGCF_003459885_15025

8. Acetylglutamate kinase, EC 2.7.2.8
   N-Acetyl-L-glutamate + ATP → N-Acetyl-L-glutamyl 5-phosphate + ADP  (cytosol)
   Genes: CLOINNGCF_003459885_15020

9. Glutamate 5-kinase, EC 2.7.2.11
   ATP + L-Glutamate → ADP + L-Glutamate 5-phosphate  (cytosol)
   Genes: CLOINNGCF_003459885_07745

10. Glutamate-5-semialdehyde dehydrogenase, EC 1.2.1.41
   L-Glutamate 5-phosphate + H+ + NADPH → L-Glutamate 5-semialdehyde + NADP+ + Phosphate  (cytosol)
   Genes: CLOINNGCF_003459885_07750

11. L-glutamate 5-semialdehyde dehydratase (spontaneous)
   L-Glutamate 5-semialdehyde → 1-Pyrroline-5-carboxylate + H2O + H+  (cytosol)
   Genes: none (spontaneous)

12. Pyrroline-5-carboxylate reductase, EC 1.5.1.2
   1-Pyrroline-5-carboxylate + 2 H+ + NADPH → NADP+ + L-Proline  (cytosol)
   Genes: CLOINNGCF_003459885_05460 or CLOINNGCF_003459885_07705

13. Pyrroline-5-carboxylate reductase(nadh), EC 1.5.1.2, 1.5.99.8
   1-Pyrroline-5-carboxylate + 2 H+ + NADH → NAD+ + L-Proline  (cytosol)
   Genes: CLOINNGCF_003459885_05460

14. Aminopeptidase (pro-gly)
   H2O + L-Prolinylglycine → Glycine + L-Proline  (cytosol)
   Genes: CLOINNGCF_003459885_14645

15. Carbamoyl-phosphate synthase (glutamine-hydrolysing), EC 6.3.5.5
   2 ATP + L-Glutamine + H2O + Bicarbonate → 2 ADP + Carbamoyl phosphate + L-Glutamate + 2 H+ + Phosphate  (cytosol)
   Genes: CLOINNGCF_003459885_15045 or (CLOINNGCF_003459885_13445 and CLOINNGCF_003459885_13450)

16. Putrescine Transaminase, EC 2.6.1.29, 2.6.1.82
   2-Oxoglutarate + Putrescine → 4-Aminobutanal + L-Glutamate  (cytosol)

17. Aminobutyraldehyde dehydrogenase, EC 1.2.1.-, 1.2.1.19, 1.2.1.3
   4-Aminobutanal + H2O + NAD+ → 4-Aminobutanoate + 2 H+ + NADH  (cytosol)
   Genes: CLOINNGCF_003459885_04795

18. L hydroxyproline reductase  NAD, EC 1.5.1.12, 1.5.1.2
   L 1 Pyrroline 3 hydroxy 5 carboxylate + 2 H+ + NADH → Trans 4 Hydroxy L proline + NAD+  (cytosol)
   Genes: CLOINNGCF_003459885_05460

19. L hydroxyproline reductase  NADP, EC 1.5.1.12, 1.5.1.2
   L 1 Pyrroline 3 hydroxy 5 carboxylate + 2 H+ + NADPH ⇌ Trans 4 Hydroxy L proline + NADP+  (cytosol)
   Genes: CLOINNGCF_003459885_05460

20. Trans-4-Hydroxy-L-proline:NAD+ 5-oxidoreductase Arginine and proline metabolism EC:1.5.1.2, EC 1.5.1.12
   Trans 4 Hydroxy L proline + NAD+ ⇌ L 1 Pyrroline 3 hydroxy 5 carboxylate + 2 H+ + NADH  (cytosol)
   Genes: CLOINNGCF_003459885_05460

Genes: CLOINNGCF_003459885_04795, CLOINNGCF_003459885_15020, CLOINNGCF_003459885_14870, CLOINNGCF_003459885_15025, CLOINNGCF_003459885_21715, CLOINNGCF_003459885_15015, CLOINNGCF_003459885_15030, CLOINNGCF_003459885_14645, CLOINNGCF_003459885_15035, CLOINNGCF_003459885_15040, CLOINNGCF_003459885_15045, CLOINNGCF_003459885_13445, CLOINNGCF_003459885_13450, CLOINNGCF_003459885_07750, CLOINNGCF_003459885_07745, CLOINNGCF_003459885_05460, CLOINNGCF_003459885_15010, CLOINNGCF_003459885_07705

Subsystem: Arginine and proline metabolism